Exopolysaccharide biosynthesis - Gluconobacter oxydans 621H
KEGG pathway gox00543
Organism: Gluconobacter oxydans 621H (Prokaryotes > Bacteria > Alphaproteobacteria > Gluconobacter)
Genes are placed on KEGG's reference pathway by orthology. The organism may not use every step.
Class: Metabolism > Glycan biosynthesis and metabolism

## Genes
GOX0747: Serine O-acetyltransferase CysE [K00640; EC 2.3.1.30]
